iAP1008 (ZenglerLab/AspergillusGEM): genome-scale metabolic model of an organism or community that the file does not name
File iAP1008.xml in the GitHub repository ZenglerLab/AspergillusGEM.

The model has 2405 reactions, 1922 metabolites and 983 genes. Metabolites by compartment: _c 944, _m 369, _x 268, _e 234, _n 40, _r 28, _v 24, _g 15.

Subsystems (reactions, genes):
- Transport Extracellular: 225, 99
- Fatty Acid Metabolism: 220, 108
- Extracellular Exchange: 210, 0
- Nucleotide Metabolism: 179, 114
- Glycerophospholipid Metabolism: 172, 60
- Alternate Carbon Metabolism: 138, 101
- Transport Mitochondria: 138, 55
- Cofactor and Prosthetic Group Biosynthesis: 97, 62
- Others: 62, 54
- Tyrosine, Tryptophan, and Phenylalanine Metabolism: 58, 78
- Sphingolipid Metabolism: 57, 13
- Carbohydrate Metabolism: 54, 51
- Arginine and Proline Metabolism: 53, 56
- Valine, Leucine, and Isoleucine Metabolism: 51, 58
- Transport Peroxisomal: 50, 15
- Cysteine and Methionine Metabolism: 49, 48
- Sterol Metabolism: 48, 50
- Pyruvate Metabolism: 45, 92
- Cell Envelope Biosynthesis: 41, 9
- Glycolysis/Gluconeogenesis: 38, 47
- tRNA Charging: 34, 39
- Alanine and Aspartate Metabolism: 30, 34
- Glycine and Serine Metabolism: 29, 35
- Transport Nuclear: 27, 6
- Transport Vacuolar: 26, 19
- Glycan Metabolism: 26, 24
- Threonine and Lysine Metabolism: 23, 20
- Oxidative Phosphorylation: 21, 37
- Histidine Metabolism: 20, 34
- Propanoate Metabolism: 20, 9
- Pantothenate and CoA Biosynthesis: 19, 27
- Pentose Phosphate Pathway: 19, 20
- Transport Endoplasmic Reticular: 16, 12
- Porphyrin and Chlorophyll Metabolism: 16, 14
- Sulfur Metabolism: 12, 20
- Aromatic Compounds Metabolism: 10, 0
- Glyoxylate Metabolism: 9, 6
- Quinone Biosynthesis: 8, 8
- Urea cycle/amino group metabolism: 7, 1
- Nitrogen Metabolism: 6, 10
- Transport Golgi Apparatus: 6, 1
- Pentose and Glucuronate Interconversions: 6, 0
- Pyridoxine Metabolism: 5, 2
- Beta-Alanine Metabolism: 5, 5
- Terpenoid Metabolism: 4, 1
- Glutamate Metabolism: 4, 3
- Glutathione Metabolism: 4, 2
- TCA Cycle: 3, 1
- Asparagine Metabolism: 2, 3
- Biomass and maintenance functions: 1, 0
- Murein Recycling: 1, 0
- Aminosugar Metabolism: 1, 0

Biomass reaction Biomass SC5 notrace: 0.418411 L-Alanine + 0.046 AMP + 0.303139 L-Arginine + 0.178063 L-Asparagine + 0.276819 L-Aspartate + 59.276 ATP + 0.0447 CMP + 0.0660635 L-Cysteine + 0.0024 DCMP + 0.0036 DTMP + 0.199512 L-Glutamine + 0.300649 L-Glutamate + 0.337925 Glycine + 0.5185 Glycogen + 0.046 GMP + 59.276 H2O + 0.122455 L-Histidine + 0.248481 L-Isoleucine + 0.45638 L-Leucine + 0.217829 L-Lysine + 0.10902 L-Methionine + 0.185794 L-Phenylalanine + 0.299027 L-Proline + 0.00099 Riboflavin + 0.413013 L-Serine + 0.02 Sulfate + 0.299456 L-Threonine + 0.0234 Trehalose + 0.0754608 L-Tryptophan + 0.146459 L-Tyrosine + 0.0599 UMP + 0.31108 L-Valine + 1.1348 1 3 beta D Glucan + 0.0007 Ergosterol + 0.8079 Mannan + 6e-06 Phosphatidate yeast specific + 6e-05 Phosphatidylcholine yeast specific + 4.5e-05 Phosphatidylethanolamine yeast specific + 1.7e-05 Phosphatidylserine yeast specific + 5.3e-05 Phosphatidyl 1D myo inositol yeast specific + 6.6e-05 Triglyceride yeast specific + 0.0015 Zymosterol => 59.276 ADP + 58.7 H+ + 59.305 Phosphate